Vitamin B6 metabolism in Enterococcus faecium E1622
Subsystem of AGORA2 Enterococcus faecium E1622, a genome-scale metabolic model of Enterococcus faecium E1622, version 2.01. It holds 4 reactions and 5 genes.

- D-Erythrose 4-phosphate + H2O + NAD+ ⇌ 4-Phospho-D-erythronate + 2 H+ + NADH in the cytosol. Erythrose 4-phosphate dehydrogenase (EC 1.2.1.72), encoded by 1138905.3.1069.peg or 1138905.3.321.peg.
- 4-Phospho-D-erythronate + NAD+ ⇌ H+ + NADH + 2-Oxo-3-hydroxy-4-phosphobutanoate in the cytosol. Erythronate 4-phosphate (4per) dehydrogenase (EC 1.1.1.290), encoded by 1138905.3.1850_4.peg or 1138905.3.2171_4.peg.
- Glyceraldehyde 3-phosphate + L-glutamine + D-ribulose 5-phosphate(2-) → L-glutamate + 3 H2O + H+ + phosphate + Pyridoxal 5-phosphate in the cytosol. Pyridoxine biosynthesis glutamine amidotransferase (EC 2.4.2.-), no gene assigned.
- ATP + Pyridoxal → ADP + H+ + Pyridoxal 5-phosphate in the cytosol. Pyridoxal Kinase (EC 2.7.1.35), encoded by 1138905.3.422_12.peg.

Genes: 1138905.3.1069.peg, 1138905.3.321.peg, 1138905.3.1850_4.peg, 1138905.3.2171_4.peg, 1138905.3.422_12.peg